One subsystem of Path2Models BMID000000140876, a genome-scale metabolic model of Amycolatopsis mediterranei S699: 1 reaction and 1 gene.
The model assigns no subsystems; reactions are grouped by the KEGG pathway of their KEGG reaction, so a group may be only a fragment of its pathway. Arrows are two-way because the pipeline did not curate directions.

- chorismate(2-) <=> isochorismate(2-) in the intracellular. chorismate hydroxymutase (EC 5.4.4.2, 5.4.99.6), encoded by RAM_RS42320 [RAM_43150].

Subsystem: Biosynthesis of siderophore group nonribosomal peptides